fwgem Ectocarpus sp6 SP: phosphatidate biosynthesis (yeast)
Organism: Ectocarpus
5 reactions and 36 genes.

reaction | equation | compartment | EC | gene rule | PMID
1.1.1.8-RXN: sn-Glycerol-3-phosphate:NAD+ 2-oxidoreductase | glycerone phosphate + NADH + H+ -> NAD+ + sn-glycerol 3-phosphate | cytosol | - | (Ecto_sp6_S_contig6_14828_1) or (Ecto_sp6_S_contig11_1193_1) or (Ecto_sp6_S_contig62_15052_1) or (Ecto_sp6_S_contig8_17161_1) or (Ecto_sp6_S_contig97_18688_1) | -
RXN-15045: RXNQT-4385 | oleoyl-CoA + sn-glycerol 3-phosphate -> 1-oleoyl-sn-glycerol 3-phosphate + CoA | cytosol | - | (Ecto_sp6_S_contig12_1992_1) or (Ecto_sp6_S_contig68_15662_1) or (Ecto_sp6_S_contig145_3824_1) or (Ecto_sp6_S_contig29_8576_1) or (Ecto_sp6_S_contig45_12548_1) or (Ecto_sp6_S_contig57_14290_1) or (Ecto_sp6_S_contig144_3795_1) or (Ecto_sp6_S_contig95_18584_1) or (Ecto_sp6_S_contig7_16070_1) or (Ecto_sp6_S_contig176_5058_1) | -
RXN-15043: 1-acylglycerol-3-phosphate O-acyltransferase | oleoyl-CoA + 1-oleoyl-sn-glycerol 3-phosphate -> bisoleoyl phosphatidate + CoA | cytosol | - | (Ecto_sp6_S_contig13_2766_1) or (Ecto_sp6_S_contig148_3890_1 and Ecto_sp6_S_contig223_7010_1) or (Ecto_sp6_S_contig115_1725_1) or (Ecto_sp6_S_contig40_11745_1) or (Ecto_sp6_S_contig51_13597_1) or (Ecto_sp6_S_contig29_8619_1) or (Ecto_sp6_S_contig1_100_1) or (Ecto_sp6_S_contig40_11730_1) or (Ecto_sp6_S_contig106_1034_1) or (Ecto_sp6_S_contig23_7208_1) or (Ecto_sp6_S_contig8_17036_1) or (Ecto_sp6_S_contig35_10464_1) or (Ecto_sp6_S_contig20_6287_1) or (Ecto_sp6_S_contig29_8619_1 and Ecto_sp6_S_contig29_8618_1) or (Ecto_sp6_S_contig40_11729_1 and Ecto_sp6_S_contig40_11730_1) or (Ecto_sp6_S_contig33_10020_1) or (Ecto_sp6_S_contig11_1415_1) or (Ecto_sp6_S_contig21_6655_1) | -
RXN-15044 | glycerone phosphate + oleoyl-CoA -> 1-oleoyl-2-lyso-glycerone phosphate + CoA | cytosol | - | (Ecto_sp6_S_contig145_3824_1) or (Ecto_sp6_S_contig29_8576_1) or (Ecto_sp6_S_contig63_15150_1) | -
RXN-15046: acylglycerone-phosphate reductase | 1-oleoyl-2-lyso-glycerone phosphate + NADPH + H+ -> 1-oleoyl-sn-glycerol 3-phosphate + NADP+ | cytosol | - | Ecto_sp6_S_contig9_18193_1 | -